One subsystem of AGORA2 Staphylococcus aureus CA 347, a genome-scale metabolic model of Staphylococcus aureus CA 347, version 2.01: 33 reactions and 26 genes.

1. (S)-2-methylbutanoyl-CoA:enzyme N6-(dihydrolipoyl)lysine S-(2-methylbutanoyl)transferase, EC 2.3.1.168
   2-methylbutanoyl-CoA(4-) + dihydrolipoamide <=> S-(2-Methylbutanoyl)-dihydrolipoamide + CoA  (cytosol)
   Genes: CA347_RS07815
   MetaNetX MNXR80058

2. 3-methylbutanoyl-CoA:enzyme N6-(dihydrolipoyl)lysine, EC 2.3.1.168
   dihydrolipoamide + Isovaleryl-CoA <=> S-(2-Methylbutanoyl)-dihydrolipoamide + CoA  (cytosol)
   Genes: CA347_RS07815
   MetaNetX MNXR80105

3. LPAMMBT2, EC 1.2.4.4
   2-Methyl-1-hydroxybutyl-TPP + lipoamide <=> S-(2-Methylbutanoyl)-dihydrolipoamide + Thiamine diphosphate  (cytosol)
   Genes: CA347_RS07820 and CA347_RS07825
   MetaNetX MNXR80309

4. Branched-chain alpha-keto acid dehydrogenase, E1 component, beta subunit (EC 1.2.4.4)
   3-methyl-2-oxobutanoate + H+ + Thiamine diphosphate => 2-Methyl-1-hydroxypropyl-TPP + CO2  (cytosol)
   Genes: CA347_RS07820 and CA347_RS07825
   MetaNetX MNXR75110

5. LPAMMPT, EC 1.2.4.4
   2-Methyl-1-hydroxypropyl-TPP + lipoamide <=> S-(2-Methylpropanoyl)-dihydrolipoamide + Thiamine diphosphate  (cytosol)
   Genes: CA347_RS07820 and CA347_RS07825
   MetaNetX MNXR80306

6. 2-methylpropanoyl-coa[c]:enzyme N6-(dihydrolipoyl)lysine, EC 2.3.1.168
   dihydrolipoamide + isobutyryl-CoA(4-) <=> S-(2-Methylpropanoyl)-dihydrolipoamide + CoA  (cytosol)
   Genes: CA347_RS07815
   MetaNetX MNXR79575

7. 3 methyl 2 oxopentanoate decarboxylase, EC 1.2.4.4
   3-methyl-2-oxopentanoate + H+ + Thiamine diphosphate => 2-Methyl-1-hydroxybutyl-TPP + CO2  (cytosol)
   Genes: CA347_RS07820 and CA347_RS07825
   MetaNetX MNXR80308

8. 4-methyl-2-oxopentanoate decarboxylase, EC 1.2.4.4
   4-methyl-2-oxopentanoate + H+ + Thiamine diphosphate => 3-Methyl-1-hydroxybutyl-TPP + CO2  (cytosol)
   Genes: CA347_RS07820 and CA347_RS07825
   MetaNetX MNXR75112

9. LPAMMBT, EC 1.2.4.4
   3-Methyl-1-hydroxybutyl-TPP + lipoamide <=> S-(3-Methylbutanoyl)-dihydrolipoamide + Thiamine diphosphate  (cytosol)
   Genes: CA347_RS07825 and CA347_RS07820
   MetaNetX MNXR80307

10. (S)-2-Aceto-2-hydroxybutanoate pyruvate-lyase (carboxylating), EC 2.2.1.6
   2-Oxobutanoate + Hydroxy ethyl Thiamin diphosphate <=> (S)-2-Aceto-2-hydroxybutanoate + Thiamine diphosphate  (cytosol)
   Genes: 1323661.3.2053_6.peg or 1323661.3.2054_7.peg
   MetaNetX MNXR79679

11. (S)-2-Aceto-2-hydroxybutanoate isomerase, EC 1.1.1.86, 5.4.99.3
   (S)-2-Aceto-2-hydroxybutanoate <=> (R)-3-Hydroxy-3-methyl-2-oxopentanoate  (cytosol)
   Genes: CA347_RS10995
   MetaNetX MNXR76597

12. (R)-2,3-Dihydroxy-3-methylpentanoate:NADP+ oxidoreductase, EC 1.1.1.86
   (R)-2,3-Dihydroxy-3-methylpentanoate + NADP+ <=> (R)-3-Hydroxy-3-methyl-2-oxopentanoate + H+ + NADPH  (cytosol)
   Genes: CA347_RS10995
   MetaNetX MNXR83171

13. ketol-acid reductoisomerase (2-Acetolactate), EC 1.1.1.86
   (S)-2-Aceto-2-hydroxybutanoate + H+ + NADPH <=> (R)-2,3-Dihydroxy-3-methylpentanoate + NADP+  (cytosol)
   Genes: 1323661.3.2055.peg

14. Dihydroxy-acid dehydratase (2,3-dihydroxy-3-methylpentanoate), EC 4.2.1.9
   (R)-2,3-Dihydroxy-3-methylpentanoate => 3-methyl-2-oxopentanoate + H2O  (cytosol)
   Genes: 1323661.3.2052.peg
   MetaNetX MNXR79704

15. Isoleucine Transaminase, EC 2.6.1.42
   2-Oxoglutarate + L-isoleucine <=> 3-methyl-2-oxopentanoate + L-glutamate  (cytosol)
   Genes: 1323661.3.549_18.peg
   Rhea 24804; KEGG R02199; MetaNetX MNXR96228

16. Leucine Transaminase, EC 2.6.1.42, 2.6.1.6, 2.6.1.67
   2-Oxoglutarate + L-leucine <=> 4-methyl-2-oxopentanoate + L-glutamate  (cytosol)
   Genes: 1323661.3.549_18.peg
   Rhea 18324; KEGG R01090; MetaNetX MNXR96229

17. Valine Transaminase, EC 2.6.1.42, 2.6.1.6
   2-Oxoglutarate + L-valine <=> 3-methyl-2-oxobutanoate + L-glutamate  (cytosol)
   Genes: 1323661.3.549_18.peg
   KEGG R01214; MetaNetX MNXR96230

18. 3-methyl-2-oxobutanoate synthase, EC 2.3.3.13, 4.1.3.12
   3-Carboxy-3-hydroxy-4-methylpentanoate + CoA + H+ <=> 3-methyl-2-oxobutanoate + Acetyl-CoA + H2O  (cytosol)
   Genes: 1323661.3.2056.peg
   MetaNetX MNXR3135

19. pyruvatethiamin diphosphate acetaldehydetransferase, EC 2.2.1.6
   H+ + Pyruvate + Thiamine diphosphate => CO2 + Hydroxy ethyl Thiamin diphosphate  (cytosol)
   Genes: CA347_RS00995 or (CA347_RS10985 and CA347_RS10990) or CA347_RS11855 or (CA347_RS05195 and CA347_RS05190)
   MetaNetX MNXR73600

20. 2-Acetolactate pyruvate-lyase (carboxylating), EC 2.2.1.6
   (S)-2-Acetolactate + Thiamine diphosphate <=> Hydroxy ethyl Thiamin diphosphate + Pyruvate  (cytosol)
   Genes: 1323661.3.2053_6.peg or 1323661.3.2054_7.peg
   MetaNetX MNXR70454

21. Lipoamide synthase, EC 1.2.4.1
   S-Acetyldihydrolipoamide + Thiamine diphosphate => Hydroxy ethyl Thiamin diphosphate + lipoamide  (cytosol)
   Genes: CA347_RS05195 and CA347_RS05190
   MetaNetX MNXR79609

22. (S)-2-methylbutanoyl-CoA:oxygen 2,3-oxidoreductase, EC 1.3.8.1
   2 2-methylbutanoyl-CoA(4-) + O2 => 2 2-methylcrotonoyl-CoA(4-) + 2 H2O  (cytosol)
   Genes: CA347_RS12230 or CA347_RS00935
   MetaNetX MNXR79601

23. dihydroxy-acid dehydratase (2,3-dihydroxy-3-methylbutanoate), EC 4.2.1.9
   (R)-2,3-Dihydroxy-3-methylbutanoate => 3-methyl-2-oxobutanoate + H2O  (cytosol)
   Genes: 1323661.3.2052.peg
   MetaNetX MNXR68691

24. 3 hydroxyisobutyrate dehydrogenase, EC 1.1.1.31
   3-hydroxy-2-methylpropanoate + NAD+ => 2-methyl-3-oxopropanoate + H+ + NADH  (cytosol)
   Genes: CA347_RS12555 or CA347_RS01180
   MetaNetX MNXR2960

25. (2R,3S)-3-methylmalate:NAD+ oxidoreductase
   D-erythro-3-Methylmalate + NAD+ => 2-Oxobutanoate + CO2 + NADH  (cytosol)
   Genes: 1323661.3.2057.peg

26. 3-isopropylmalate dehydrogenase (EC 1.1.1.85)
   3-Carboxy-2-hydroxy-4-methylpentanoate + NAD+ <=> 3-Carboxy-4-methyl-2-oxopentanoate + H+ + NADH  (cytosol)
   Genes: 1323661.3.2057.peg
   MetaNetX MNXR3132

27. 2-Oxo-4-methyl-3-carboxypentanoate decarboxylation, EC 1.1.1.85
   3-Carboxy-4-methyl-2-oxopentanoate + H+ => 4-methyl-2-oxopentanoate + CO2  (cytosol)
   MetaNetX MNXR3962

28. 3-isopropylmalate dehydratase, EC 4.2.1.33
   3-Carboxy-2-hydroxy-4-methylpentanoate <=> 2-Isopropylmaleate + H2O  (cytosol)
   Genes: 1323661.3.2058_15.peg or 1323661.3.2059_16.peg
   MetaNetX MNXR3134

29. 2-isopropylmalate hydratase, EC 4.2.1.33
   2-Isopropylmaleate + H2O <=> 3-Carboxy-3-hydroxy-4-methylpentanoate  (cytosol)
   Genes: 1323661.3.2058_15.peg or 1323661.3.2059_16.peg
   MetaNetX MNXR3133

30. ketol-acid reductoisomerase (2,3-dihydroxy-3-methylbutanoate), EC 1.1.1.86
   (R)-2,3-Dihydroxy-3-methylbutanoate + NADP+ <=> (S)-2-Acetolactate + H+ + NADPH  (cytosol)
   Genes: 1323661.3.2055.peg
   MetaNetX MNXR69294

31. (S)-2-Acetolactate isomerase, EC 5.4.99.3, 1.1.1.86
   (S)-2-Acetolactate <=> 2-Oxo-3-hydroxyisovalerate  (cytosol)
   Genes: 1323661.3.2055.peg
   MetaNetX MNXR74397

32. ketol-acid reductoisomerase (2,3-dihydroxy-3-methylbutanoate), EC 1.1.1.86
   (R)-2,3-Dihydroxy-3-methylbutanoate + NADP+ <=> 2-Oxo-3-hydroxyisovalerate + H+ + NADPH  (cytosol)
   Genes: 1323661.3.2055.peg
   MetaNetX MNXR74267

33. 2-Methylacetyl-CoA thiolase, EC 2.3.1.16
   2-methylacetoacetyl-CoA(4-) + CoA => Acetyl-CoA + Propanoyl-CoA  (cytosol)
   Genes: CA347_RS01175 or CA347_RS02990 or CA347_RS01860
   MetaNetX MNXR342

Subsystem: Valine, leucine, and isoleucine metabolism